Glycerophospholipid metabolism in Cutibacterium acnes HL013PA2 (part 2 of 2)
Subsystem of AGORA2 Cutibacterium acnes HL013PA2, a genome-scale metabolic model of Cutibacterium acnes HL013PA2, version 2.01. It holds 160 reactions and 69 genes.

- CTP + proton + 1,2-ditetradec-7-enoyl-sn-glycerol 3-phosphate => CDP-1,2-ditetradec-7-enoylglycerol + Diphosphate in the cytosol. CDP-diacylglycerol synthetase (n-C14:1) (EC 2.7.7.41), encoded by HMPREF9568_RS06840 or WP_002516978.1.
- 1-hexadecanoyl-sn-glycerol 3-phosphate + Palmitoyl-ACP (n-C16:0ACP) => acyl carrier protein + 1,2-dihexadecanoyl-sn-glycerol 3-phosphate in the cytosol. 1-hexadecanoyl-sn-glycerol 3-phosphate O-acyltransferase (n-C16:0) (EC 2.3.1.51), encoded by HMPREF9568_RS00040 or WP_002515343.1 or HMPREF9568_RS10740 or HMPREF9568_RS03005 or WP_002515236.1 or WP_002516511.1 or WP_002516470.1.
- 1-hexadec-9-enoyl-sn-glycerol 3-phosphate + cis-hexadec-9-enoyl-[acyl-carrier protein] (n-C16:1) => acyl carrier protein + 1,2-dihexadec-9-enoyl-sn-glycerol 3-phosphate in the cytosol. 1-hexadec-7-enoyl-sn-glycerol 3-phosphate O-acyltransferase (n-C16:1) (EC 2.3.1.51), encoded by WP_002516511.1 or WP_002515236.1 or WP_002516470.1 or HMPREF9568_RS03005 or WP_002515343.1 or HMPREF9568_RS10740 or HMPREF9568_RS00040.
- CTP + proton + 1,2-dihexadec-9-enoyl-sn-glycerol 3-phosphate => CDP-1,2-dihexadec-9-enoylglycerol + Diphosphate in the cytosol. CDP-diacylglycerol synthetase (n-C16:1) (EC 2.7.7.41), encoded by HMPREF9568_RS06840 or WP_002516978.1.
- 1-octadec-11-enoyl-sn-glycerol 3-phosphate + cis-octadec-11-enoyl-[acyl-carrier protein] (n-C18:1) => acyl carrier protein + 1,2-dioctadec-11-enoyl-sn-glycerol 3-phosphate in the cytosol. 1-octadec-7-enoyl-sn-glycerol 3-phosphate O-acyltransferase (n-C18:1) (EC 2.3.1.51), encoded by HMPREF9568_RS03005 or WP_002515236.1 or WP_002516511.1 or WP_002516470.1 or HMPREF9568_RS00040 or WP_002515343.1 or HMPREF9568_RS10740.
- CTP + proton + 1,2-dioctadec-11-enoyl-sn-glycerol 3-phosphate => CDP-1,2-dioctadec-11-enoylglycerol + Diphosphate in the cytosol. CDP-diacylglycerol synthetase (n-C18:1) (EC 2.7.7.41), encoded by WP_002516978.1 or HMPREF9568_RS06840.
- N-Acyl-L-amino acid + Water <=> R total + proton + L-2-Amino acid in the cytosol. N-Acyl-L-amino-acid amidohydrolase, encoded by WP_002515125.1.
- D-Galactosyldiacylglycerol + 2 Water <=> Galactosylglycerol + 2 R total + 2 proton in the cytosol. 1,2-Diacyl-3-beta-D-galactosyl-sn-glycerol acylhydrolase, encoded by WP_002516320.1 or WP_002517648.1 or WP_002519630.1.
- ATP + Coenzyme A + Pimelate => AMP + Pimeloyl-CoA + Diphosphate in the cytosol. 6-carboxyhexanoate-CoA ligase (EC 6.2.1.14), no gene assigned.
- 1,2-Diacyl-sn-glycerol (didodecanoyl, n-C12:0) + ATP => ADP + proton + 1,2-didodecanoyl-sn-glycerol 3-phosphate in the cytosol. diacylglycerol kinase (n-C12:0) (EC 2.7.1.107), encoded by WP_002534794.1 or WP_002516137.1.
- 1,2-Diacyl-sn-glycerol (ditetradecanoyl, n-C14:0) + ATP => ADP + proton + 1,2-ditetradecanoyl-sn-glycerol 3-phosphate in the cytosol. diacylglycerol kinase (n-C14:0) (EC 2.7.1.107), encoded by WP_002534794.1 or WP_002516137.1.
- 1,2-Diacyl-sn-glycerol (ditetradec-7-enoyl, n-C14:1) + ATP => ADP + proton + 1,2-ditetradec-7-enoyl-sn-glycerol 3-phosphate in the cytosol. diacylglycerol kinase (n-C14:1) (EC 2.7.1.107), encoded by WP_002534794.1 or WP_002516137.1.
- 1,2-Diacyl-sn-glycerol (dihexadecanoyl, n-C16:0) + ATP => ADP + proton + 1,2-dihexadecanoyl-sn-glycerol 3-phosphate in the cytosol. diacylglycerol kinase (n-C16:0) (EC 2.7.1.107), encoded by WP_002516137.1 or WP_002534794.1.
- 1,2-Diacyl-sn-glycerol (dihexadec-9-enoyl, n-C16:1) + ATP => ADP + proton + 1,2-dihexadec-9-enoyl-sn-glycerol 3-phosphate in the cytosol. diacylglycerol kinase (n-C16:1) (EC 2.7.1.107), encoded by WP_002516137.1 or WP_002534794.1.
- 1,2-Diacyl-sn-glycerol (dioctadec-11-enoyl, n-C18:1) + ATP => ADP + proton + 1,2-dioctadec-11-enoyl-sn-glycerol 3-phosphate in the cytosol. diacylglycerol kinase (n-C18:1) (EC 2.7.1.107), encoded by WP_002516137.1 or WP_002534794.1.
- (2-Aminoethyl)phosphonate + CTP + proton => CMP-2-aminoethylphosphonate + Diphosphate in the cytosol. Ethanolamine-Phosphate Cytidylyltransferase (EC 2.7.7.14), encoded by HMPREF9568_RS00555.
- sn-Glycero-3-phosphocholine + Water => Choline + Glycerol 3-phosphate + proton in the cytosol. Glycerophosphodiester Phosphodiesterase (Glycerophosphocholine) (EC 3.1.4.2, 3.1.4.46), encoded by WP_002515239.1 or WP_002517875.1 or HMPREF9568_RS08950 or WP_002516074.1 or HMPREF9568_RS02400.
- Choline + Nicotinamide adenine dinucleotide phosphate <=> betaine aldehyde + proton + Nicotinamide adenine dinucleotide phosphate - reduced in the cytosol. Choline dehydrogenase (NADP), encoded by HMPREF9568_RS03735 or HMPREF9568_RS06205 or WP_002516672.1 or HMPREF9568_RS09755 or HMPREF9568_RS01655 or WP_002515577.1.
- cholesterol + Phosphatidylcholine => lysophosphatidylcholine + cholesterol ester in the cytosol. Phosphatidylcholine:Sterol O-Acyltransferase (EC 2.3.1.43), encoded by HMPREF9568_RS08830 or WP_002525155.1.
- 2-Acyl-Sn-Glycero-3-Phosphocholine <=> lysophosphatidylcholine in the cytosol. Lysolecithin 2,3-acylmutase, encoded by HMPREF9568_RS09120 or WP_002514806.1.
- 1,2-Dianteisopentadecanoyl-sn-glycerol + ATP => ADP + proton + 1,2-dianteisopentadecanoyl-sn-glycerol 3-phosphate (12-methyl-tetradecanoyl, anteiso-C15) in the cytosol. anteisopentadecanoyl-Diacylglycerol kinase (EC 2.7.1.107), encoded by WP_002534794.1 or WP_002516137.1.
- 1,2-Diisohexadecanoyl-sn-glycerol + ATP => ADP + proton + 1,2-diisohexadecanoyl-sn-glycerol 3-phosphate (14-methyl-pentadecanoyl, iso-C16) in the cytosol. isohexadecanoyl-Diacylglycerol kinase (EC 2.7.1.107), encoded by WP_002534794.1 or WP_002516137.1.
- 1,2-Diisopentadecanoyl-sn-glycerol + ATP => ADP + proton + 1,2-diisopentadecanoyl-sn-glycerol 3-phosphate (13-methyl-tetradecanoyl, iso-C15) in the cytosol. isopentadecanoyl-Diacylglycerol kinase (EC 2.7.1.107), encoded by WP_002516137.1 or WP_002534794.1.
- 1,2-Diisotetradecanoyl-sn-glycerol + ATP => ADP + proton + 1,2-diisotetradecanoyl-sn-glycerol 3-phosphate (12-methyl-tridecanoyl, iso-C14) in the cytosol. isotetradecanoyl-Diacylglycerol kinase (EC 2.7.1.107), encoded by WP_002534794.1 or WP_002516137.1.
- 1-acyl-sn-glycerol 3-phosphate(2-) + Water => laurate + Glycerol 3-phosphate + proton in the cytosol. Lysophospholipase L1 (2-acylglycerophosphotidate, n-C12:0) (EC 3.1.1.5), encoded by (WP_073842121.1 or HMPREF9568_RS07545 or WP_002515422.1 or WP_002534700.1 or HMPREF9568_RS07550 or HMPREF9568_RS08210) or (HMPREF9568_RS06360 or HMPREF9568_RS06365 or HMPREF9568_RS10200 or HMPREF9568_RS10195).
- 1-tetradecanoyl-sn-glycerol 3-phosphate + Water => Glycerol 3-phosphate + proton + tetradecanoate (n-C14:0) in the cytosol. Lysophospholipase L1 (2-acylglycerophosphotidate, n-C14:0) (EC 3.1.1.5), encoded by (WP_002534700.1 or HMPREF9568_RS07550 or HMPREF9568_RS08210 or WP_073842121.1 or HMPREF9568_RS07545 or WP_002515422.1) or (HMPREF9568_RS10195 or HMPREF9568_RS06360 or HMPREF9568_RS06365 or HMPREF9568_RS10200).
- 1-tetradec-7-enoyl-sn-glycerol 3-phosphate + Water => Glycerol 3-phosphate + proton + tetradecenoate (n-C14:1) in the cytosol. Lysophospholipase L1 (2-acylglycerophosphotidate, n-C14:1) (EC 3.1.1.5), encoded by (WP_002534700.1 or HMPREF9568_RS07550 or HMPREF9568_RS08210 or WP_073842121.1 or HMPREF9568_RS07545 or WP_002515422.1) or (HMPREF9568_RS10195 or HMPREF9568_RS06360 or HMPREF9568_RS06365 or HMPREF9568_RS10200).
- 1-hexadecanoyl-sn-glycerol 3-phosphate + Water => Glycerol 3-phosphate + proton + Hexadecanoate (n-C16:0) in the cytosol. Lysophospholipase L1 (2-acylglycerophosphotidate, n-C16:0) (EC 3.1.1.5), encoded by (WP_073842121.1 or HMPREF9568_RS07545 or WP_002515422.1 or WP_002534700.1 or HMPREF9568_RS08210 or HMPREF9568_RS07550) or (HMPREF9568_RS06360 or HMPREF9568_RS10200 or HMPREF9568_RS06365 or HMPREF9568_RS10195).
- 1-hexadec-9-enoyl-sn-glycerol 3-phosphate + Water => Glycerol 3-phosphate + proton + Hexadecenoate (n-C16:1) in the cytosol. Lysophospholipase L1 (2-acylglycerophosphotidate, n-C16:1) (EC 3.1.1.5), encoded by (HMPREF9568_RS07545 or WP_073842121.1 or WP_002515422.1 or HMPREF9568_RS08210 or WP_002534700.1 or HMPREF9568_RS07550) or (HMPREF9568_RS06360 or HMPREF9568_RS10200 or HMPREF9568_RS06365 or HMPREF9568_RS10195).
- 1-octadec-11-enoyl-sn-glycerol 3-phosphate + Water => Glycerol 3-phosphate + proton + octadecenoate (n-C18:1) in the cytosol. Lysophospholipase L1 (2-acylglycerophosphotidate, n-C18:1) (EC 3.1.1.5), encoded by (WP_002534700.1 or HMPREF9568_RS08210 or HMPREF9568_RS07550 or WP_002515422.1 or HMPREF9568_RS07545 or WP_073842121.1) or (HMPREF9568_RS10195 or HMPREF9568_RS10200 or HMPREF9568_RS06365 or HMPREF9568_RS06360).
- 1-Acyl-sn-glycero-3-phosphoethanolamine (n-C12:0) + Water => laurate + sn-Glycero-3-phosphoethanolamine + proton in the cytosol. Lysophospholipase L1 (2-acylglycerophosphoethanolamine, n-C12:0) (EC 3.1.1.5), encoded by (HMPREF9568_RS07550 or WP_002534700.1 or HMPREF9568_RS08210 or WP_073842121.1 or HMPREF9568_RS07545 or WP_002515422.1) or (HMPREF9568_RS10195 or HMPREF9568_RS06360 or HMPREF9568_RS10200 or HMPREF9568_RS06365).
- sn-Glycero-3-phosphoethanolamine + Water => Ethanolamine + Glycerol 3-phosphate + proton in the cytosol. Glycerophosphodiester phosphodiesterase (Glycerophosphoethanolamine) (EC 3.1.4.46), encoded by WP_002515239.1 or WP_002517875.1 or HMPREF9568_RS02400 or HMPREF9568_RS08950 or WP_002516074.1.
- 1-Acyl-sn-glycero-3-phosphoethanolamine (n-C14:0) + Water => sn-Glycero-3-phosphoethanolamine + proton + tetradecanoate (n-C14:0) in the cytosol. Lysophospholipase L1 (2-acylglycerophosphoethanolamine, n-C14:0) (EC 3.1.1.5), encoded by (WP_002534700.1 or HMPREF9568_RS07550 or HMPREF9568_RS08210 or WP_002515422.1 or HMPREF9568_RS07545 or WP_073842121.1) or (HMPREF9568_RS10195 or HMPREF9568_RS06360 or HMPREF9568_RS10200 or HMPREF9568_RS06365).
- 1-Acyl-sn-glycero-3-phosphoethanolamine (n-C14:1) + Water => sn-Glycero-3-phosphoethanolamine + proton + tetradecenoate (n-C14:1) in the cytosol. Lysophospholipase L1 (2-acylglycerophosphoethanolamine, n-C14:1) (EC 3.1.1.5), encoded by (HMPREF9568_RS08210 or WP_002534700.1 or HMPREF9568_RS07550 or WP_002515422.1 or WP_073842121.1 or HMPREF9568_RS07545) or (HMPREF9568_RS10195 or HMPREF9568_RS06360 or HMPREF9568_RS06365 or HMPREF9568_RS10200).
- 1-Acyl-sn-glycero-3-phosphoethanolamine (n-C16:0) + Water => sn-Glycero-3-phosphoethanolamine + proton + Hexadecanoate (n-C16:0) in the cytosol. Lysophospholipase L1 (2-acylglycerophosphoethanolamine, n-C16:0) (EC 3.1.1.5), encoded by (WP_002534700.1 or HMPREF9568_RS07550 or HMPREF9568_RS08210 or HMPREF9568_RS07545 or WP_073842121.1 or WP_002515422.1) or (HMPREF9568_RS10200 or HMPREF9568_RS06365 or HMPREF9568_RS06360 or HMPREF9568_RS10195).
- 1-Acyl-sn-glycero-3-phosphoethanolamine (n-C16:1) + Water => sn-Glycero-3-phosphoethanolamine + proton + Hexadecenoate (n-C16:1) in the cytosol. Lysophospholipase L1 (2-acylglycerophosphoethanolamine, n-C16:1) (EC 3.1.1.5), encoded by (WP_002515422.1 or HMPREF9568_RS07545 or WP_073842121.1 or WP_002534700.1 or HMPREF9568_RS07550 or HMPREF9568_RS08210) or (HMPREF9568_RS10195 or HMPREF9568_RS10200 or HMPREF9568_RS06365 or HMPREF9568_RS06360).
- 1-Acyl-sn-glycero-3-phosphoethanolamine (n-C18:0) + Water => sn-Glycero-3-phosphoethanolamine + proton + octadecanoate (n-C18:0) in the cytosol. Lysophospholipase L1 (2-acylglycerophosphoethanolamine, n-C18:0) (EC 3.1.1.5), encoded by (HMPREF9568_RS07545 or WP_073842121.1 or WP_002515422.1 or HMPREF9568_RS07550 or WP_002534700.1 or HMPREF9568_RS08210) or (HMPREF9568_RS10195 or HMPREF9568_RS06365 or HMPREF9568_RS10200 or HMPREF9568_RS06360).
- 1-Acyl-sn-glycero-3-phosphoethanolamine (n-C18:1) + Water => sn-Glycero-3-phosphoethanolamine + proton + octadecenoate (n-C18:1) in the cytosol. Lysophospholipase L1 (2-acylglycerophosphoethanolamine, n-C18:1) (EC 3.1.1.5), encoded by (HMPREF9568_RS08210 or WP_002534700.1 or HMPREF9568_RS07550 or HMPREF9568_RS07545 or WP_073842121.1 or WP_002515422.1) or (HMPREF9568_RS10195 or HMPREF9568_RS10200 or HMPREF9568_RS06365 or HMPREF9568_RS06360).
- 1-Acyl-sn-glycero-3-phosphoglycerol (n-C12:0) + Water => laurate + Glycerophosphoglycerol + proton in the cytosol. Lysophospholipase L1 (2-acylglycerophosphoglycerol, n-C12:0) (EC 3.1.1.5), encoded by (WP_002534700.1 or HMPREF9568_RS08210 or HMPREF9568_RS07550 or WP_073842121.1 or HMPREF9568_RS07545 or WP_002515422.1) or (HMPREF9568_RS10195 or HMPREF9568_RS06360 or HMPREF9568_RS06365 or HMPREF9568_RS10200).
- Glycerophosphoglycerol + Water => Glycerol 3-phosphate + Glycerol + proton in the cytosol. Glycerophosphodiester phosphodiesterase (Glycerophosphoglycerol) (EC 3.1.4.46), encoded by WP_002517875.1 or WP_002515239.1 or HMPREF9568_RS02400 or WP_002516074.1 or HMPREF9568_RS08950.
- 1-Acyl-sn-glycero-3-phosphoglycerol (n-C14:0) + Water => Glycerophosphoglycerol + proton + tetradecanoate (n-C14:0) in the cytosol. Lysophospholipase L1 (2-acylglycerophosphoglycerol, n-C14:0) (EC 3.1.1.5), encoded by (WP_002534700.1 or HMPREF9568_RS08210 or HMPREF9568_RS07550 or WP_002515422.1 or WP_073842121.1 or HMPREF9568_RS07545) or (HMPREF9568_RS06360 or HMPREF9568_RS10200 or HMPREF9568_RS06365 or HMPREF9568_RS10195).
- 1-Acyl-sn-glycero-3-phosphoglycerol (n-C14:1) + Water => Glycerophosphoglycerol + proton + tetradecenoate (n-C14:1) in the cytosol. Lysophospholipase L1 (2-acylglycerophosphoglycerol, n-C14:1) (EC 3.1.1.5), encoded by (HMPREF9568_RS07550 or WP_002534700.1 or HMPREF9568_RS08210 or WP_002515422.1 or WP_073842121.1 or HMPREF9568_RS07545) or (HMPREF9568_RS10195 or HMPREF9568_RS10200 or HMPREF9568_RS06365 or HMPREF9568_RS06360).
- 1-Acyl-sn-glycero-3-phosphoglycerol (n-C16:0) + Water => Glycerophosphoglycerol + proton + Hexadecanoate (n-C16:0) in the cytosol. Lysophospholipase L1 (2-acylglycerophosphoglycerol, n-C16:0) (EC 3.1.1.5), encoded by (WP_002515422.1 or HMPREF9568_RS07545 or WP_073842121.1 or WP_002534700.1 or HMPREF9568_RS07550 or HMPREF9568_RS08210) or (HMPREF9568_RS06360 or HMPREF9568_RS06365 or HMPREF9568_RS10200 or HMPREF9568_RS10195).
- 1-Acyl-sn-glycero-3-phosphoglycerol (n-C16:1) + Water => Glycerophosphoglycerol + proton + Hexadecenoate (n-C16:1) in the cytosol. Lysophospholipase L1 (2-acylglycerophosphoglycerol, n-C16:1) (EC 3.1.1.5), encoded by (WP_002515422.1 or WP_073842121.1 or HMPREF9568_RS07545 or WP_002534700.1 or HMPREF9568_RS08210 or HMPREF9568_RS07550) or (HMPREF9568_RS06360 or HMPREF9568_RS10200 or HMPREF9568_RS06365 or HMPREF9568_RS10195).
- 1-Acyl-sn-glycero-3-phosphoglycerol (n-C18:0) + Water => Glycerophosphoglycerol + proton + octadecanoate (n-C18:0) in the cytosol. Lysophospholipase L1 (2-acylglycerophosphoglycerol, n-C18:0) (EC 3.1.1.5), encoded by (WP_002515422.1 or HMPREF9568_RS07545 or WP_073842121.1 or HMPREF9568_RS07550 or WP_002534700.1 or HMPREF9568_RS08210) or (HMPREF9568_RS06360 or HMPREF9568_RS06365 or HMPREF9568_RS10200 or HMPREF9568_RS10195).
- 1-Acyl-sn-glycero-3-phosphoglycerol (n-C18:1) + Water => Glycerophosphoglycerol + proton + octadecenoate (n-C18:1) in the cytosol. Lysophospholipase L1 (2-acylglycerophosphoglycerol, n-C18:1) (EC 3.1.1.5), encoded by (HMPREF9568_RS08210 or WP_002534700.1 or HMPREF9568_RS07550 or WP_002515422.1 or HMPREF9568_RS07545 or WP_073842121.1) or (HMPREF9568_RS06365 or HMPREF9568_RS10200 or HMPREF9568_RS06360 or HMPREF9568_RS10195).
- 2-dodecanoyl-sn-glycerol 3-phosphate + Water => laurate + Glycerol 3-phosphate + 2 proton in the cytosol. Lysophospholipase L2 (2-acylglycerophosphotidate, n-C12:0) (EC 3.1.1.5), encoded by (HMPREF9568_RS07545 or WP_073842121.1 or WP_002515422.1 or WP_002534700.1 or HMPREF9568_RS08210 or HMPREF9568_RS07550) or (HMPREF9568_RS06365 or HMPREF9568_RS10200 or HMPREF9568_RS06360 or HMPREF9568_RS10195).
- 2-tetradecanoyl-sn-glycerol 3-phosphate + Water => Glycerol 3-phosphate + 2 proton + tetradecanoate (n-C14:0) in the cytosol. Lysophospholipase L2 (2-acylglycerophosphotidate, n-C14:0) (EC 3.1.1.5), encoded by (WP_002515422.1 or WP_073842121.1 or HMPREF9568_RS07545 or HMPREF9568_RS08210 or WP_002534700.1 or HMPREF9568_RS07550) or (HMPREF9568_RS10200 or HMPREF9568_RS06365 or HMPREF9568_RS06360 or HMPREF9568_RS10195).
- 2-tetradec-7-enoyl-sn-glycerol 3-phosphate + Water => Glycerol 3-phosphate + 2 proton + tetradecenoate (n-C14:1) in the cytosol. Lysophospholipase L2 (2-acylglycerophosphotidate, n-C14:1) (EC 3.1.1.5), encoded by (WP_073842121.1 or HMPREF9568_RS07545 or WP_002515422.1 or WP_002534700.1 or HMPREF9568_RS07550 or HMPREF9568_RS08210) or (HMPREF9568_RS10195 or HMPREF9568_RS06365 or HMPREF9568_RS10200 or HMPREF9568_RS06360).
- 2-hexadecanoyl-sn-glycerol 3-phosphate + Water => Glycerol 3-phosphate + 2 proton + Hexadecanoate (n-C16:0) in the cytosol. Lysophospholipase L2 (2-acylglycerophosphotidate, n-C16:0) (EC 3.1.1.5), encoded by (HMPREF9568_RS07545 or WP_073842121.1 or WP_002515422.1 or HMPREF9568_RS07550 or WP_002534700.1 or HMPREF9568_RS08210) or (HMPREF9568_RS10195 or HMPREF9568_RS10200 or HMPREF9568_RS06365 or HMPREF9568_RS06360).
- 2-hexadec-9-enoyl-sn-glycerol 3-phosphate + Water => Glycerol 3-phosphate + 2 proton + Hexadecenoate (n-C16:1) in the cytosol. Lysophospholipase L2 (2-acylglycerophosphotidate, n-C16:1) (EC 3.1.1.5), encoded by (WP_073842121.1 or HMPREF9568_RS07545 or WP_002515422.1 or WP_002534700.1 or HMPREF9568_RS07550 or HMPREF9568_RS08210) or (HMPREF9568_RS06360 or HMPREF9568_RS06365 or HMPREF9568_RS10200 or HMPREF9568_RS10195).
- 2-octadecanoyl-sn-glycerol 3-phosphate + Water => Glycerol 3-phosphate + 2 proton + octadecanoate (n-C18:0) in the cytosol. Lysophospholipase L2 (2-acylglycerophosphotidate, n-C18:0) (EC 3.1.1.5), encoded by (WP_002515422.1 or HMPREF9568_RS07545 or WP_073842121.1 or WP_002534700.1 or HMPREF9568_RS07550 or HMPREF9568_RS08210) or (HMPREF9568_RS10195 or HMPREF9568_RS06360 or HMPREF9568_RS06365 or HMPREF9568_RS10200).
- 2-octadec-11-enoyl-sn-glycerol 3-phosphate + Water => Glycerol 3-phosphate + 2 proton + octadecenoate (n-C18:1) in the cytosol. Lysophospholipase L2 (2-acylglycerophosphotidate, n-C18:1) (EC 3.1.1.5), encoded by (HMPREF9568_RS08210 or WP_002534700.1 or HMPREF9568_RS07550 or WP_073842121.1 or HMPREF9568_RS07545 or WP_002515422.1) or (HMPREF9568_RS10195 or HMPREF9568_RS06360 or HMPREF9568_RS10200 or HMPREF9568_RS06365).
- 2-Acyl-sn-glycero-3-phosphoethanolamine (n-C12:0) + Water => laurate + sn-Glycero-3-phosphoethanolamine + proton in the cytosol. Lysophospholipase L2 (2-acylglycerophosphoethanolamine, n-C12:0) (EC 3.1.1.5), encoded by (WP_002534700.1 or HMPREF9568_RS08210 or HMPREF9568_RS07550 or HMPREF9568_RS07545 or WP_073842121.1 or WP_002515422.1) or (HMPREF9568_RS10195 or HMPREF9568_RS06360 or HMPREF9568_RS10200 or HMPREF9568_RS06365).
- 2-Acyl-sn-glycero-3-phosphoethanolamine (n-C14:0) + Water => sn-Glycero-3-phosphoethanolamine + proton + tetradecanoate (n-C14:0) in the cytosol. Lysophospholipase L2 (2-acylglycerophosphoethanolamine, n-C14:0) (EC 3.1.1.5), encoded by (WP_002534700.1 or HMPREF9568_RS08210 or HMPREF9568_RS07550 or WP_002515422.1 or WP_073842121.1 or HMPREF9568_RS07545) or (HMPREF9568_RS10195 or HMPREF9568_RS06360 or HMPREF9568_RS06365 or HMPREF9568_RS10200).
- 2-Acyl-sn-glycero-3-phosphoethanolamine (n-C14:1) + Water => sn-Glycero-3-phosphoethanolamine + proton + tetradecenoate (n-C14:1) in the cytosol. Lysophospholipase L2 (2-acylglycerophosphoethanolamine, n-C14:1) (EC 3.1.1.5), encoded by (WP_002515422.1 or WP_073842121.1 or HMPREF9568_RS07545 or WP_002534700.1 or HMPREF9568_RS07550 or HMPREF9568_RS08210) or (HMPREF9568_RS06360 or HMPREF9568_RS10200 or HMPREF9568_RS06365 or HMPREF9568_RS10195).
- 2-Acyl-sn-glycero-3-phosphoethanolamine (n-C16:0) + Water => sn-Glycero-3-phosphoethanolamine + proton + Hexadecanoate (n-C16:0) in the cytosol. Lysophospholipase L2 (2-acylglycerophosphoethanolamine, n-C16:0) (EC 3.1.1.5), encoded by (HMPREF9568_RS07545 or WP_073842121.1 or WP_002515422.1 or HMPREF9568_RS07550 or WP_002534700.1 or HMPREF9568_RS08210) or (HMPREF9568_RS06365 or HMPREF9568_RS10200 or HMPREF9568_RS06360 or HMPREF9568_RS10195).
- 2-Acyl-sn-glycero-3-phosphoethanolamine (n-C16:1) + Water => sn-Glycero-3-phosphoethanolamine + proton + Hexadecenoate (n-C16:1) in the cytosol. Lysophospholipase L2 (2-acylglycerophosphoethanolamine, n-C16:1) (EC 3.1.1.5), encoded by (HMPREF9568_RS07545 or WP_073842121.1 or WP_002515422.1 or WP_002534700.1 or HMPREF9568_RS08210 or HMPREF9568_RS07550) or (HMPREF9568_RS10195 or HMPREF9568_RS06365 or HMPREF9568_RS10200 or HMPREF9568_RS06360).
- 2-Acyl-sn-glycero-3-phosphoethanolamine (n-C18:0) + Water => sn-Glycero-3-phosphoethanolamine + proton + octadecanoate (n-C18:0) in the cytosol. Lysophospholipase L2 (2-acylglycerophosphoethanolamine, n-C18:0) (EC 3.1.1.5), encoded by (HMPREF9568_RS07550 or WP_002534700.1 or HMPREF9568_RS08210 or HMPREF9568_RS07545 or WP_073842121.1 or WP_002515422.1) or (HMPREF9568_RS10195 or HMPREF9568_RS10200 or HMPREF9568_RS06365 or HMPREF9568_RS06360).
- 2-Acyl-sn-glycero-3-phosphoethanolamine (n-C18:1) + Water => sn-Glycero-3-phosphoethanolamine + proton + octadecenoate (n-C18:1) in the cytosol. Lysophospholipase L2 (2-acylglycerophosphoethanolamine, n-C18:1) (EC 3.1.1.5), encoded by (HMPREF9568_RS07545 or WP_073842121.1 or WP_002515422.1 or WP_002534700.1 or HMPREF9568_RS07550 or HMPREF9568_RS08210) or (HMPREF9568_RS10195 or HMPREF9568_RS10200 or HMPREF9568_RS06365 or HMPREF9568_RS06360).
- 2-Acyl-sn-glycero-3-phosphoglycerol (n-C12:0) + Water => laurate + Glycerophosphoglycerol + proton in the cytosol. Lysophospholipase L2 (2-acylglycerophosphoglycerol, n-C12:0) (EC 3.1.1.5), encoded by (HMPREF9568_RS07545 or WP_073842121.1 or WP_002515422.1 or WP_002534700.1 or HMPREF9568_RS08210 or HMPREF9568_RS07550) or (HMPREF9568_RS10195 or HMPREF9568_RS06360 or HMPREF9568_RS06365 or HMPREF9568_RS10200).
- 2-Acyl-sn-glycero-3-phosphoglycerol (n-C14:0) + Water => Glycerophosphoglycerol + proton + tetradecanoate (n-C14:0) in the cytosol. Lysophospholipase L2 (2-acylglycerophosphoglycerol, n-C14:0) (EC 3.1.1.5), encoded by (HMPREF9568_RS07545 or WP_073842121.1 or WP_002515422.1 or HMPREF9568_RS08210 or WP_002534700.1 or HMPREF9568_RS07550) or (HMPREF9568_RS06360 or HMPREF9568_RS06365 or HMPREF9568_RS10200 or HMPREF9568_RS10195).
- 2-Acyl-sn-glycero-3-phosphoglycerol (n-C14:1) + Water => Glycerophosphoglycerol + proton + tetradecenoate (n-C14:1) in the cytosol. Lysophospholipase L2 (2-acylglycerophosphoglycerol, n-C14:1) (EC 3.1.1.5), encoded by (WP_002534700.1 or HMPREF9568_RS08210 or HMPREF9568_RS07550 or HMPREF9568_RS07545 or WP_073842121.1 or WP_002515422.1) or (HMPREF9568_RS06360 or HMPREF9568_RS10200 or HMPREF9568_RS06365 or HMPREF9568_RS10195).
- 2-Acyl-sn-glycero-3-phosphoglycerol (n-C16:0) + Water => Glycerophosphoglycerol + proton + Hexadecanoate (n-C16:0) in the cytosol. Lysophospholipase L2 (2-acylglycerophosphoglycerol, n-C16:0) (EC 3.1.1.5), encoded by (WP_002515422.1 or WP_073842121.1 or HMPREF9568_RS07545 or HMPREF9568_RS07550 or WP_002534700.1 or HMPREF9568_RS08210) or (HMPREF9568_RS10200 or HMPREF9568_RS06365 or HMPREF9568_RS06360 or HMPREF9568_RS10195).
- 2-Acyl-sn-glycero-3-phosphoglycerol (n-C16:1) + Water => Glycerophosphoglycerol + proton + Hexadecenoate (n-C16:1) in the cytosol. Lysophospholipase L2 (2-acylglycerophosphoglycerol, n-C16:1) (EC 3.1.1.5), encoded by (WP_002534700.1 or HMPREF9568_RS08210 or HMPREF9568_RS07550 or HMPREF9568_RS07545 or WP_073842121.1 or WP_002515422.1) or (HMPREF9568_RS06365 or HMPREF9568_RS10200 or HMPREF9568_RS06360 or HMPREF9568_RS10195).
- 2-Acyl-sn-glycero-3-phosphoglycerol (n-C18:0) + Water => Glycerophosphoglycerol + proton + octadecanoate (n-C18:0) in the cytosol. Lysophospholipase L2 (2-acylglycerophosphoglycerol, n-C18:0) (EC 3.1.1.5), encoded by (WP_073842121.1 or HMPREF9568_RS07545 or WP_002515422.1 or HMPREF9568_RS08210 or WP_002534700.1 or HMPREF9568_RS07550) or (HMPREF9568_RS06360 or HMPREF9568_RS06365 or HMPREF9568_RS10200 or HMPREF9568_RS10195).
- 2-Acyl-sn-glycero-3-phosphoglycerol (n-C18:1) + Water => Glycerophosphoglycerol + proton + octadecenoate (n-C18:1) in the cytosol. Lysophospholipase L2 (2-acylglycerophosphoglycerol, n-C18:1) (EC 3.1.1.5), encoded by (WP_002515422.1 or HMPREF9568_RS07545 or WP_073842121.1 or WP_002534700.1 or HMPREF9568_RS07550 or HMPREF9568_RS08210) or (HMPREF9568_RS10195 or HMPREF9568_RS06360 or HMPREF9568_RS10200 or HMPREF9568_RS06365).
- CTP + O-phosphonatoethanaminium(1-) + proton => CDP-ethanolamine(1-) + Diphosphate in the cytosol. Phosphoethanolamine Cytidyltransferase (EC 2.7.7.14), encoded by HMPREF9568_RS00555.
- 1-alkyl 2-acylglycerol + CDP-ethanolamine(1-) + proton => 1-alkyl 2-acylglycerol 3-phosphoethanolamine + CMP + Water in the cytosol. Alkyl Acylglycerol Phosphoethanolamine Transferase, encoded by HMPREF9568_RS00185 or WP_002513927.1.
- S-Adenosyl-L-methionine + O-phosphonatoethanaminium(1-) <=> N-methylethanolaminium phosphate(1-) + S-Adenosyl-L-homocysteine + proton in the cytosol. S-Adenosyl-L-Methionine:Ethanolamine-Phosphate N-Methyltransferase (EC 2.1.1.103), encoded by WP_002515085.1.
- N-methylethanolaminium phosphate(1-) + CTP + proton <=> CDP-N-methylethanolamine + Diphosphate in the cytosol. CTP:N-methylethanolamine-phosphate cytidylyltransferase, encoded by HMPREF9568_RS05305 or WP_002517178.1.